Pentose phosphate pathway in Candidatus Stoquefichus sp. SB1
Subsystem of 1658109.0 (lanl/friendlyNets), a genome-scale metabolic model of Candidatus Stoquefichus sp. SB1. It holds 14 reactions and 17 genes.
The model file names no subsystems; reactions are grouped by the subsystem or pathway that their identifiers have in BiGG, VMH, KEGG or MetaCyc, so a group may be only a fragment of its pathway.

reaction | equation | compartment | EC | gene rule | PMID
rxn00772_c0: ATP:D-ribose 5-phosphotransferase | D-Ribose + ATP → ADP + H+ + ribose-5-phosphate | cytosol | 2.7.1.15 | WP_050638425.1 | -
rxn00777_c0: D-ribose-5-phosphate aldose-ketose-isomerase | ribose-5-phosphate ⇌ D-Ribulose5-phosphate | cytosol | 5.3.1.6 | WP_050637905.1 or WP_050638220.1 or WP_050636920.1 | -
rxn01116_c0: D-Ribulose-5-phosphate 3-epimerase | D-Ribulose5-phosphate ⇌ D-Xylulose5-phosphate | cytosol | 5.1.3.1 | WP_050637903.1 or WP_050635799.1 | -
rxn01200_c0: Sedoheptulose-7-phosphate:D-glyceraldehyde-3-phosphate glycolaldehyde transferase | Glyceraldehyde3-phosphate + Sedoheptulose7-phosphate ⇌ ribose-5-phosphate + D-Xylulose5-phosphate | cytosol | 2.2.1.1 | WP_050635643.1 | -
rxn00770_c0: ATP:D-ribose-5-phosphate diphosphotransferase | ATP + ribose-5-phosphate ⇌ AMP + H+ + PRPP | cytosol | 2.7.6.1 | WP_050636853.1 | -
rxn00778_c0: D-Ribose 1,5-phosphomutase | Ribose 1-phosphate ⇌ ribose-5-phosphate | cytosol | 5.4.2.2, 5.4.2.7 | WP_050635677.1 | -
rxn01123_c0: ATP:2-dehydro-3-deoxy-D-gluconate 6-phosphotransferase | 2-keto-3-deoxygluconate + ATP → ADP + H+ + 2-Keto-3-deoxy-6-phosphogluconate | cytosol | 2.7.1.178, 2.7.1.45 | WP_050637792.1 | -
rxn03884_c0: 2-dehydro-3-deoxy-D-gluconate-6-phosphate D-glyceraldehyde-3-phosphate-lyase | 2-Keto-3-deoxy-6-phosphogluconate ⇌ Pyruvate + Glyceraldehyde3-phosphate | cytosol | 4.1.2.-, 4.1.2.14 | WP_050637791.1 | -
rxn01333_c0: sedoheptulose-7-phosphate:D-glyceraldehyde-3-phosphate glyceronetransferase | Sedoheptulose7-phosphate + Glyceraldehyde3-phosphate ⇌ D-fructose-6-phosphate + D-Erythrose4-phosphate | cytosol | 2.2.1.2 | WP_050636043.1 | -
rxn00784_c0: 2-deoxy-D-ribose-5-phosphate acetaldehyde-lyase (D-glyceraldehyde-3-phosphate-forming) | deoxyribose-5-phosphate ⇌ Acetaldehyde + Glyceraldehyde3-phosphate | cytosol | 4.1.2.4 | WP_050638221.1 or WP_050636836.1 or WP_050635787.1 | -
rxn01476_c0: 6-Phospho-D-glucono-1,5-lactone lactonohydrolase | 6-phospho-D-glucono-1-5-lactone + H2O → 6-Phospho-D-gluconate + H+ | cytosol | 3.1.1.31 | WP_050636374.1 or WP_050636820.1 | -
rxn01115_c0: 6-Phospho-D-gluconate:NADP+ 2-oxidoreductase (decarboxylating) | NADP + 6-Phospho-D-gluconate → NADPH + CO2 + D-Ribulose5-phosphate | cytosol | 1.1.1.351, 1.1.1.44 | - | -
rxn01986_c0: 2-Deoxy-D-ribose 1-phosphate 1,5-phosphomutase | deoxyribose-1-phosphate ⇌ deoxyribose-5-phosphate | cytosol | 5.4.2.7 | WP_050635677.1 | -
rxn01987_c0: Deoxyribokinase | ADP + H+ + deoxyribose-5-phosphate ⇌ Thyminose + ATP | cytosol | 2.7.1.15 | WP_050638425.1 | -

Genes: WP_050637791.1, WP_050637905.1, WP_050638220.1, WP_050636920.1, WP_050638425.1, WP_050637792.1, WP_050637903.1, WP_050635799.1, WP_050636374.1, WP_050636820.1, WP_050636043.1, WP_050635677.1, WP_050638221.1, WP_050636836.1, WP_050635787.1, WP_050636853.1, WP_050635643.1